AGORA2 Enterococcus faecium E980: Glutamate metabolism
Organism: Enterococcus faecium E980
6 reactions and 8 genes.

1. D-Glutamate hydro-lyase (cyclizing)
   D-Glutamate <-> 5-Oxo-D-proline + H2O  (cytosol)
   Genes: EFME980_RS11355 or WP_002292021.1

2. glutamate racemase, EC 5.1.1.3
   D-Glutamate <-> L-glutamate  (cytosol)
   Genes: 529885.3.2201.peg

3. L-Alanine Transaminase, EC 2.6.1.2
   2-Oxoglutarate + L-alanine <-> L-glutamate + Pyruvate  (cytosol)
   Genes: 529885.3.1996.peg

4. ATP:L-glutamate 1-phosphotransferase
   ATP + L-glutamate + H+ <-> ADP + L-Glutamyl 1-phosphate  (cytosol)
   Genes: EFME980_RS14205 or WP_002292817.1

5. Glutamine Synthetase, EC 6.3.1.2
   ATP + L-glutamate + Ammonium -> ADP + L-glutamine + H+ + phosphate  (cytosol)
   Genes: 529885.3.161_18.peg

6. glutamate dehydrogenase (NADP), EC 1.4.1.4
   L-glutamate + H2O + NADP+ <-> 2-Oxoglutarate + H+ + NADPH + Ammonium  (cytosol)
   Genes: 529885.3.358_8.peg